Pyrimidine metabolism - Kitasatospora sp. NA04385
KEGG pathway kis00240
Organism: Kitasatospora sp. NA04385 (Prokaryotes > Bacteria > Actinomycetota > Kitasatospora)
Projected from a reference pathway through KEGG orthologs, so not all of it need apply to this organism.
Only part of this genome's gene assignments is listed here.
Class: Metabolism > Nucleotide metabolism

## Pyrimidine deoxyribonucleotide biosynthesis, UDP => dTTP (module M00938, complete in this genome)
1) UDP => dUDP. Reaction R02018.
2) dUDP <=> dUTP. ATP + dUDP <=> ADP + dUTP (R02331, EC 2.7.4.6). Catalysed by nucleoside-diphosphate kinase: ndk (HUT16_11230).
3) dUTP => dUMP. dUTP + H2O <=> dUMP + Diphosphate (R02100, EC 3.6.1.23). Catalysed by dUTP diphosphatase: dut (HUT16_25285).
4) dUMP => dTMP. 5,10-Methylenetetrahydrofolate + dUMP + NADPH + H+ <=> Tetrahydrofolate + dTMP + NADP+ (R06613, EC 2.1.1.148). Catalysed by thymidylate synthase (FAD): thyX (HUT16_24670).
5) dTMP => dTDP. Reaction R02094.
6) dTDP <=> dTTP. ATP + dTDP <=> ADP + dTTP (R02093, EC 2.7.4.6). Catalysed by nucleoside-diphosphate kinase: ndk.

## Pyrimidine degradation, uracil => beta-alanine, thymine => 3-aminoisobutanoate (module M00046, partly present)
1) Uracil <=> 5,6-Dihydrouracil. Reaction R00978 or R00977.
2) 5,6-Dihydrouracil <=> 3-Ureidopropionate. 5,6-Dihydrouracil + H2O <=> 3-Ureidopropionate (R02269, EC 3.5.2.2). Catalysed by dihydropyrimidinase: hydA (HUT16_33865).
3) 3-Ureidopropionate => beta-Alanine. 3-Ureidopropionate + H2O <=> beta-Alanine + CO2 + Ammonia (R00905, EC 3.5.1.6). Catalysed by beta-ureidopropionase: HUT16_33860; beta-ureidopropionase / N-carbamoyl-L-amino-acid hydrolase: HUT16_12825.
4) New starting compound: Thymine <=> (R)-5,6-Dihydrothymine. Reaction R01415 or R11026.
5) (R)-5,6-Dihydrothymine <=> (R)-3-Ureidoisobutyrate. (R)-5,6-Dihydrothymine + H2O <=> (R)-3-Ureidoisobutyrate (R03055, EC 3.5.2.2). Catalysed by dihydropyrimidinase: hydA.
6) (R)-3-Ureidoisobutyrate => (R)-3-Amino-2-methylpropanoate. (R)-3-Ureidoisobutyrate + H2O <=> (R)-3-Amino-2-methylpropanoate + CO2 + Ammonia (R04666, EC 3.5.1.6). Catalysed by beta-ureidopropionase: HUT16_33860; beta-ureidopropionase / N-carbamoyl-L-amino-acid hydrolase: HUT16_12825.

## Pyrimidine ribonucleotide biosynthesis, UMP => UDP/UTP,CDP/CTP (module M00052, partly present)
1) UMP <=> UDP. ATP + UMP <=> ADP + UDP (R00158, EC 2.7.4.22). Catalysed by uridylate kinase: HUT16_24300.
2) UDP <=> UTP. ATP + UDP <=> ADP + UTP (R00156, EC 2.7.4.6). Catalysed by nucleoside-diphosphate kinase: ndk.
3) UTP => CTP. Reaction R00571 or R00573.
4) CTP <=> CDP. ATP + CDP <=> ADP + CTP (R00570, EC 2.7.4.6). Catalysed by nucleoside-diphosphate kinase: ndk.

## Further reactions
* L-Glutamine => Carbamoyl phosphate. 2 ATP + L-Glutamine + HCO3- + H2O <=> 2 ADP + Orthophosphate + L-Glutamate + Carbamoyl phosphate (R00575, EC 6.3.5.5). Catalysed by carbamoyl-phosphate synthase large subunit: HUT16_03240, carB (HUT16_05620); carbamoyl-phosphate synthase small subunit: carA (HUT16_05625).
* Carbamoyl phosphate => N-Carbamoyl-L-aspartate. Carbamoyl phosphate + L-Aspartate <=> Orthophosphate + N-Carbamoyl-L-aspartate (R01397, EC 2.1.3.2). Catalysed by aspartate carbamoyltransferase catalytic subunit: HUT16_05640.
* N-Carbamoyl-L-aspartate <=> (S)-Dihydroorotate. (S)-Dihydroorotate + H2O <=> N-Carbamoyl-L-aspartate (R01993, EC 3.5.2.3). Catalysed by dihydroorotase: HUT16_05635.
* Orotidine 5'-phosphate => UMP. Orotidine 5'-phosphate <=> UMP + CO2 (R00965, EC 4.1.1.23). Catalysed by orotidine-5'-phosphate decarboxylase: pyrF (HUT16_05600).
* 3-Oxopropanoate => 3-Hydroxypropanoate. 3-Hydroxypropanoate + NADP+ <=> 3-Oxopropanoate + NADPH + H+ (R09289, EC 1.1.1.-). Catalysed by 3-hydroxypropanoate dehydrogenase: HUT16_21920.
* Uracil => UMP. UMP + Diphosphate <=> Uracil + 5-Phospho-alpha-D-ribose 1-diphosphate (R00966, EC 2.4.2.9). Catalysed by uracil phosphoribosyltransferase: upp (HUT16_16460); pyrimidine operon attenuation protein / uracil phosphoribosyltransferase: pyrR (HUT16_05645).
* UMP => Uridine. UMP + H2O <=> Uridine + Orthophosphate (R00963, EC 3.1.3.5). Catalysed by 5'-nucleotidase: HUT16_11975.
* Uridine <=> Uracil. Uridine + Orthophosphate <=> Uracil + alpha-D-Ribose 1-phosphate (R01876, EC 2.4.2.2). Catalysed by purine/pyrimidine-nucleoside phosphorylase: HUT16_35450.
* dUMP => Deoxyuridine. dUMP + H2O <=> Deoxyuridine + Orthophosphate (R02102, EC 3.1.3.5). Catalysed by 5'-nucleotidase: HUT16_11975.
* Deoxyuridine => dUMP. ATP + Deoxyuridine <=> ADP + dUMP (R02099, EC 2.7.1.21). Catalysed by thymidine kinase: HUT16_25210.
* dTMP => Thymidine. dTMP + H2O <=> Thymidine + Orthophosphate (R01569, EC 3.1.3.5). Catalysed by 5'-nucleotidase: HUT16_11975.
* Thymidine => dTMP. ATP + Thymidine <=> ADP + dTMP (R01567, EC 2.7.1.21). Catalysed by thymidine kinase: HUT16_25210.
* Thymidine <=> Thymine + 2-Deoxy-D-ribose 1-phosphate. Thymidine + Orthophosphate <=> Thymine + 2-Deoxy-D-ribose 1-phosphate (R01570, EC 2.4.2.2). Catalysed by purine/pyrimidine-nucleoside phosphorylase: HUT16_35450.
* dTTP => dTMP. dTTP + H2O <=> dTMP + Diphosphate (R11323, EC 3.6.1.-). Catalysed by nucleoside triphosphate pyrophosphatase: maf (HUT16_12910).
* UTP => UMP. UTP + H2O <=> UMP + Diphosphate (R00662, EC 3.6.1.-). Catalysed by nucleoside triphosphate pyrophosphatase: maf.
* CTP => CMP. CTP + H2O <=> CMP + Diphosphate (R00515, EC 3.6.1.-). Catalysed by nucleoside triphosphate pyrophosphatase: maf.
* Cytosine => Uracil. Cytosine + H2O <=> Uracil + Ammonia (R00974, EC 3.5.4.1). Catalysed by cytosine/creatinine deaminase: HUT16_14020.
* Cytosine <=> Cytidine. Cytidine + Orthophosphate <=> Cytosine + alpha-D-Ribose 1-phosphate (R02296, EC 2.4.2.2). Catalysed by purine/pyrimidine-nucleoside phosphorylase: HUT16_35450.
* CMP => Cytidine. CMP + H2O <=> Cytidine + Orthophosphate (R00511, EC 3.1.3.5). Catalysed by 5'-nucleotidase: HUT16_11975.
* dCDP <=> dCTP. ATP + dCDP <=> ADP + dCTP (R02326, EC 2.7.4.6). Catalysed by nucleoside-diphosphate kinase: ndk.
* dCMP => Deoxycytidine. dCMP + H2O <=> Deoxycytidine + Orthophosphate (R01664, EC 3.1.3.5). Catalysed by 5'-nucleotidase: HUT16_11975.
* 2'-Deoxy-5-hydroxymethylcytidine-5'-diphosphate => 2'-Deoxy-5-hydroxymethylcytidine-5'-triphosphate. 2'-Deoxy-5-hydroxymethylcytidine-5'-diphosphate + ATP <=> 2'-Deoxy-5-hydroxymethylcytidine-5'-triphosphate + ADP (R00139, EC 2.7.4.6). Catalysed by nucleoside-diphosphate kinase: ndk.
* 5-Methylcytosine => Thymine. 5-Methylcytosine + H2O <=> Thymine + Ammonia (R01411, EC 3.5.4.1). Catalysed by cytosine/creatinine deaminase: HUT16_14020.

## Modules complete in this genome
* Pyrimidine deoxyribonucleotide biosynthesis, UDP => dTTP (M00938)
